Path2Models BMID000000140831: D-Glutamine and D-glutamate metabolism
Organism: Gardnerella vaginalis (strain 409-05)
4 reactions and 11 genes.
The model assigns no subsystems; reactions are grouped by the KEGG pathway of their KEGG reaction, so a group may be only a fragment of its pathway. Arrows are two-way because the pipeline did not curate directions.

1. UDP-N-acetylmuramoyl-L-alanine:D-glutamate ligase(ADP-forming), EC 6.3.2.9
   H(+) + ADP + phosphate + UDP-N-acetylmuramoyl-L-alanyl-D-glutamate(4-) <-> UDP-N-acetylmuramoyl-L-alaninate(3-) + ATP + D-glutamate  (intracellular)
   Genes: HMPREF0424_1103 or MetaCyc_GJPT_1098_MONOMER

2. glutamate racemase, EC 5.1.1.3
   L-glutamate <-> D-glutamate  (intracellular)
   Genes: HMPREF0424_0440 or MetaCyc_GJPT_442_MONOMER

3. UDP-N-acetylmuramate:L-alanine ligase (ADP-forming), EC 6.3.2.8
   H(+) + UDP-N-acetylmuramoyl-L-alaninate(3-) + ADP + phosphate <-> ATP + L-alanine zwitterion + UDP-N-acetyl-alpha-D-muramate  (intracellular)
   Genes: HMPREF0424_1100 or MetaCyc_GJPT_1095_MONOMER

4. L-Glutamine amidohydrolase, EC 1.4.1.13, 1.4.7.1, 3.5.1.2, 3.5.1.38, 4.3.3.6, 6.3.5.4, 6.3.5.5
   H2O + L-glutamine zwitterion <-> NH4(+) + L-glutamate  (intracellular)
   Genes: HMPREF0424_1112 or HMPREF0424_1140 or MetaCyc_GJPT_475_MONOMER or MetaCyc_GJPT_914_MONOMER or MetaCyc_GJPT_915_MONOMER